Organism: Bacteroides eggerthii DSM 20697
Category: Metabolite Pathway / Metabolic
Propagated by homology from SMP0000993

Summary:
The pathway starts with a 3-phosphoglyceric acid interacting with an NAD driven D-3-phosphoglycerate dehydrogenase / α-ketoglutarate reductase resulting in an NADH, a hydrogen ion and a phosphohydroxypyruvic acid. This compound then interacts with an L-glutamic acid through a 3-phosphoserine aminotransferase / phosphohydroxythreonine aminotransferase resulting in a oxoglutaric acid and a DL-D-phosphoserine. The latter compound then interacts with a water molecule through a phosphoserine phosphatase resulting in a phosphate and an L-serine. The L-serine interacts with an acetyl-coa through a serine acetyltransferase resulting in a release of a Coenzyme A and a O-Acetylserine. The O-acetylserine then interacts with a hydrogen sulfide through a O-acetylserine sulfhydrylase A resulting in an acetic acid, a hydrogen ion and an L-cysteine

Pathway: Secondary Metabolites: Cysteine Biosynthesis from Serine (SMP0454411)